One subsystem of AGORA2 Acinetobacter baumannii AC12, a genome-scale metabolic model of Acinetobacter baumannii AC12, version 2.01: 13 reactions and 13 genes.

1. 5aizc decarboxylase, EC 4.1.1.21
   5-amino-1-(5-phospho-D-ribosyl)imidazole-4-carboxylate + H+ → 5-amino-1-(5-phospho-D-ribosyl)imidazole + CO2  (cytosol)
   Genes: (Acinetobacter_baumannii_AC12__.RAST.CDS.3240 and Acinetobacter_baumannii_AC12__.RAST.CDS.3241) or Acinetobacter_baumannii_AC12__.RAST.CDS.3240 or Acinetobacter_baumannii_AC12__.RAST.CDS.3241
   MetaNetX MNXR81638

2. Adenosine Deaminase, EC 3.5.4.4
   Adenosine + H2O + H+ → Inosine + Ammonium  (cytosol)
   Genes: Acinetobacter_baumannii_AC12__.RAST.CDS.2756 or Acinetobacter_baumannii_AC12__.RAST.CDS.1709
   Rhea 24411; KEGG R01560; MetaNetX MNXR95432

3. Purine-Nucleoside Phosphorylase (Inosine), EC 2.4.2.1, 2.4.2.15
   Inosine + phosphate ⇌ Hypoxanthine + alpha-D-Ribose 1-phosphate  (cytosol)
   Genes: Acinetobacter_baumannii_AC12__.RAST.CDS.1138
   Rhea 27649; KEGG R01863; MetaNetX MNXR103347

4. Purine-Nucleoside Phosphorylase (Deoxyinosine), EC 2.4.2.1, 2.4.2.4
   Deoxyinosine + phosphate ⇌ 2-Deoxy-D-ribose 1-phosphate + Hypoxanthine  (cytosol)
   Genes: Acinetobacter_baumannii_AC12__.RAST.CDS.1138
   Rhea 27753; KEGG R02748; MetaNetX MNXR103348

5. Purine-Nucleoside Phosphorylase (Deoxyadenosine), EC 2.4.2.1
   2-deoxyadenosine + phosphate ⇌ 2-Deoxy-D-ribose 1-phosphate + Adenine  (cytosol)
   Genes: Acinetobacter_baumannii_AC12__.RAST.CDS.1138
   Rhea 27745; KEGG R02557; MetaNetX MNXR103344

6. Purine-Nucleoside Phosphorylase (Deoxyguanosine), EC 2.4.2.1, 2.4.2.4
   Deoxyguanosine + phosphate ⇌ 2-Deoxy-D-ribose 1-phosphate + Guanine  (cytosol)
   Genes: Acinetobacter_baumannii_AC12__.RAST.CDS.1138
   Rhea 27741; KEGG R01969; MetaNetX MNXR103346

7. Guanine Deaminase, EC 3.5.4.3
   Guanine + H2O + H+ → Ammonium + Xanthine  (cytosol)
   Genes: Acinetobacter_baumannii_AC12__.RAST.CDS.3251
   Rhea 14668; KEGG R01676; MetaNetX MNXR100464

8. xanthine phosphoribosyltransferase, EC 2.4.2.22, 2.4.2.8
   5-Phospho-alpha-D-ribose 1-diphosphate + Xanthine → Diphosphate + Xanthosine 5-phosphate  (cytosol)
   Genes: Acinetobacter_baumannii_AC12__.RAST.CDS.3253 or Acinetobacter_baumannii_AC12__.RAST.CDS.342
   KEGG R02142; MetaNetX MNXR105243

9. Xanthine:NAD+ Oxidoreductase, EC 1.17.1.4
   H2O + NAD+ + Xanthine → H+ + NADH + Urate  (cytosol)
   Genes: Acinetobacter_baumannii_AC12__.RAST.CDS.3217 and Acinetobacter_baumannii_AC12__.RAST.CDS.3216 and Acinetobacter_baumannii_AC12__.RAST.CDS.3217
   MetaNetX MNXR5348

10. Purine-Nucleoside Phosphorylase (Guanosine), EC 2.4.2.1, 2.4.2.15
   Guanosine + phosphate ⇌ Guanine + alpha-D-Ribose 1-phosphate  (cytosol)
   Genes: Acinetobacter_baumannii_AC12__.RAST.CDS.1138
   Rhea 13236; KEGG R02147; MetaNetX MNXR103345

11. Allantoate amidinohydrolase, EC 3.5.3.4
   allantoate + H2O ⇌ (-)-Ureidoglycolate + Urea  (cytosol)
   Genes: Acinetobacter_baumannii_AC12__.RAST.CDS.1079
   MetaNetX MNXR665

12. (S)(+)-Allantoin racemase
   Allantoin ⇌ (R)-Allantoin  (cytosol)
   Genes: Acinetobacter_baumannii_AC12__.RAST.CDS.2951
   MetaNetX MNXR93803

13. 5-Nucleotidase (IMP), EC 3.1.3.5, 3.1.3.99
   H2O + IMP → Inosine + phosphate  (cytosol)
   Genes: Acinetobacter_baumannii_AC12__.RAST.CDS.3181
   Rhea 27721; KEGG R01126; MetaNetX MNXR102030

Subsystem: Purine catabolism